Pantothenate and CoA biosynthesis in an organism or community that the file does not name
Subsystem of TBhypo2152 (celawson87/reverseEcology), a genome-scale metabolic model of an organism or community that the file does not name. It holds 10 reactions and 9 genes.
The model file names no subsystems; reactions are grouped by the subsystem or pathway that their identifiers have in BiGG, VMH, KEGG or MetaCyc, so a group may be only a fragment of its pathway.

1. ATP:pantothenate 4'-phosphotransferase (rxn12510_c), EC 2.7.1.33
   ATP + PAN <-> ADP + 4-phosphopantothenate  (cytosol)
   Genes: TBhypo2152_CDS_279 or TBhypo2152_CDS_817

2. phosphopantothenate-cysteine ligase (rxn09177_c), EC 6.3.2.5
   CTP + L-Cysteine + 4-phosphopantothenate -> PPi + CMP + (R)-4'-Phosphopantothenoyl-L-cysteine  (cytosol)
   Genes: TBhypo2152_CDS_537

3. N-[(R)-4'-Phosphopantothenoyl]-L-cysteine carboxy-lyase (rxn02341_c), EC 4.1.1.36
   H+ + (R)-4'-Phosphopantothenoyl-L-cysteine -> CO2 + Phosphopantetheine  (cytosol)
   Genes: TBhypo2152_CDS_537 and TBhypo2152_CDS_537

4. ATP:pantetheine-4'-phosphate adenylyltransferase (rxn02175_c), EC 2.7.7.3
   ATP + Phosphopantetheine <-> PPi + Dephospho-CoA  (cytosol)
   Genes: TBhypo2152_CDS_762

5. ATP:dephospho-CoA 3'-phosphotransferase (rxn00100_c), EC 2.7.1.24
   ATP + Dephospho-CoA -> ADP + CoA  (cytosol)
   Genes: TBhypo2152_CDS_106

6. 4 Phosphopantothenate L cysteine ligase (rxn12512_c), EC 6.3.2.5, 6.3.2.51
   ATP + L-Cysteine + 4-phosphopantothenate -> PPi + AMP + (R)-4'-Phosphopantothenoyl-L-cysteine  (cytosol)
   Genes: TBhypo2152_CDS_537

7. 2,3-Dihydroxy-3-methylbutanoate:NADP+ oxidoreductase (isomerizing) (rxn02186_c), EC 1.1.1.86
   NADPH + H+ + ALCTT <-> NADP + 2,3-Dihydroxy-isovalerate  (cytosol)
   Genes: TBhypo2152_CDS_458 or TBhypo2152_CDS_459

8. 2,3-Dihydroxy-3-methylbutanoate hydro-lyase (rxn00898_c), EC 4.2.1.9
   2,3-Dihydroxy-isovalerate -> H2O + 3-Methyl-2-oxobutanoate  (cytosol)
   Genes: TBhypo2152_CDS_512

9. 5,10-Methylenetetrahydrofolate:3-methyl-2-oxobutanoate (rxn00912_c), EC 2.1.2.11
   H2O + 3-Methyl-2-oxobutanoate + 5-10-Methylenetetrahydrofolate <-> Tetrahydrofolate + 2-Dehydropantoate  (cytosol)
   Genes: TBhypo2152_CDS_56

10. Pantoate NADP 2 oxidoreductase (rxn01790_c), EC 1.1.1.169
   NADP + Pantoate <-> NADPH + H+ + 2-Dehydropantoate  (cytosol)
   Genes: TBhypo2152_CDS_458 or TBhypo2152_CDS_459

Genes: TBhypo2152_CDS_106, TBhypo2152_CDS_537, TBhypo2152_CDS_512, TBhypo2152_CDS_279, TBhypo2152_CDS_817, TBhypo2152_CDS_458, TBhypo2152_CDS_459, TBhypo2152_CDS_56, TBhypo2152_CDS_762